1262992.0 (lanl/friendlyNets): Glycerophospholipid metabolism
Organism: Firmicutes bacterium CAG:83
5 reactions and 2 genes.
The model file names no subsystems; reactions are grouped by the subsystem or pathway that their identifiers have in BiGG, VMH, KEGG or MetaCyc, so a group may be only a fragment of its pathway.

- Glycerophosphocholine + H2O → Choline + H+ + Glycerol-3-phosphate in the cytosol. sn-Glycero-3-phosphocholine glycerophosphohydrolase (EC 3.1.4.2, 3.1.4.46), encoded by CCX74308.1.
- NADP + Glycerol-3-phosphate ⇌ Glycerone-phosphate + NADPH + H+ in the cytosol. sn-Glycerol-3-phosphate:NADP+ 2-oxidoreductase (EC 1.1.1.94), encoded by CCX72534.1.
- NAD + Glycerol-3-phosphate ⇌ NADH + H+ + Glycerone-phosphate in the cytosol. sn-Glycerol-3-phosphate:NAD+ 2-oxidoreductase (EC 1.1.1.8, 1.1.1.94), encoded by CCX72534.1.
- CTP + Glycerol-3-phosphate → PPi + CDPglycerol in the cytosol. CTP:sn-glycerol-3-phosphate cytidylyltransferase (EC 2.7.7.39), no gene assigned.
- H2O + Glycerophosphoethanolamine → Aminoethanol + H+ + Glycerol-3-phosphate in the cytosol. sn-Glycero-3-phosphoethanolamine glycerophosphohydrolase (EC 3.1.4.2, 3.1.4.46), encoded by CCX74308.1.